Pathway: Fatty acid biosynthesis - Halomonas sp. DN3
KEGG pathway hadn00061
Organism: Halomonas sp. DN3 (Prokaryotes > Bacteria > other Gammaproteobacteria > Halomonas)
The steps and any description are KEGG's general ones. This genome's genes are matched to them by orthology.
Only part of this genome's gene assignments is listed here.
Class: Metabolism > Lipid metabolism

[Fatty acid biosynthesis, elongation (module M00083, complete in this genome)]
Step 1: Acetyl-[acyl-carrier protein] + Malonyl-[acyl-carrier protein] => Acetoacetyl-[acp]. Acetyl-[acyl-carrier protein] + Malonyl-[acyl-carrier protein] <=> Acetoacetyl-[acp] + CO2 + Acyl-carrier protein (R04355, EC 2.3.1.179, 2.3.1.41). Catalysed by 3-oxoacyl-[acyl-carrier-protein] synthase I: fabB (NKF27_18480); 3-oxoacyl-[acyl-carrier-protein] synthase II: fabF (NKF27_08010).
Step 2: Acetoacetyl-[acp] <=> (3R)-3-Hydroxybutanoyl-[acyl-carrier protein]. Reaction R04533.
Step 3: (3R)-3-Hydroxybutanoyl-[acyl-carrier protein] <=> But-2-enoyl-[acyl-carrier protein]. (3R)-3-Hydroxybutanoyl-[acyl-carrier protein] <=> But-2-enoyl-[acyl-carrier protein] + H2O (R04428, EC 4.2.1.59). Catalysed by 3-hydroxyacyl-[acyl-carrier protein] dehydratase / trans-2-decenoyl-[acyl-carrier protein] isomerase: fabA (NKF27_18475); 3-hydroxyacyl-[acyl-carrier-protein] dehydratase: fabZ (NKF27_17165).
Step 4: But-2-enoyl-[acyl-carrier protein] <=> Butyryl-[acp]. Reaction R04429 or R04430.
Step 5: Butyryl-[acp] + Malonyl-[acyl-carrier protein] => 3-Oxohexanoyl-[acp]. Butyryl-[acp] + Malonyl-[acyl-carrier protein] <=> 3-Oxohexanoyl-[acp] + CO2 + Acyl-carrier protein (R04952, EC 2.3.1.179, 2.3.1.41). Catalysed by 3-oxoacyl-[acyl-carrier-protein] synthase I: fabB; 3-oxoacyl-[acyl-carrier-protein] synthase II: fabF.
Step 6: 3-Oxohexanoyl-[acp] <=> (3R)-3-Hydroxyhexanoyl-[acyl-carrier protein]. Reaction R04953.
Step 7: (3R)-3-Hydroxyhexanoyl-[acyl-carrier protein] <=> trans-Hex-2-enoyl-[acp]. (3R)-3-Hydroxyhexanoyl-[acyl-carrier protein] <=> trans-Hex-2-enoyl-[acp] + H2O (R04954, EC 4.2.1.59). Catalysed by 3-hydroxyacyl-[acyl-carrier protein] dehydratase / trans-2-decenoyl-[acyl-carrier protein] isomerase: fabA; 3-hydroxyacyl-[acyl-carrier-protein] dehydratase: fabZ.
Step 8: trans-Hex-2-enoyl-[acp] <=> Hexanoyl-[acp]. Reaction R04955 or R04956.
Step 9: Hexanoyl-[acp] + Malonyl-[acyl-carrier protein] => 3-Oxooctanoyl-[acp]. Hexanoyl-[acp] + Malonyl-[acyl-carrier protein] <=> 3-Oxooctanoyl-[acp] + CO2 + Acyl-carrier protein (R04957, EC 2.3.1.179, 2.3.1.41). Catalysed by 3-oxoacyl-[acyl-carrier-protein] synthase I: fabB; 3-oxoacyl-[acyl-carrier-protein] synthase II: fabF.
Step 10: 3-Oxooctanoyl-[acp] <=> (3R)-3-Hydroxyoctanoyl-[acyl-carrier protein]. Reaction R04536.
Step 11: (3R)-3-Hydroxyoctanoyl-[acyl-carrier protein] <=> trans-Oct-2-enoyl-[acp]. (3R)-3-Hydroxyoctanoyl-[acyl-carrier protein] <=> trans-Oct-2-enoyl-[acp] + H2O (R04537, EC 4.2.1.59). Catalysed by 3-hydroxyacyl-[acyl-carrier protein] dehydratase / trans-2-decenoyl-[acyl-carrier protein] isomerase: fabA; 3-hydroxyacyl-[acyl-carrier-protein] dehydratase: fabZ.
Step 12: trans-Oct-2-enoyl-[acp] <=> Octanoyl-[acp]. Reaction R04958 or R04959.
Step 13: Octanoyl-[acp] + Malonyl-[acyl-carrier protein] => 3-Oxodecanoyl-[acp]. Octanoyl-[acp] + Malonyl-[acyl-carrier protein] <=> 3-Oxodecanoyl-[acp] + CO2 + Acyl-carrier protein (R04960, EC 2.3.1.179, 2.3.1.41). Catalysed by 3-oxoacyl-[acyl-carrier-protein] synthase I: fabB; 3-oxoacyl-[acyl-carrier-protein] synthase II: fabF.
Step 14: 3-Oxodecanoyl-[acp] <=> (3R)-3-Hydroxydecanoyl-[acyl-carrier protein]. Reaction R04534.
Step 15: (3R)-3-Hydroxydecanoyl-[acyl-carrier protein] <=> trans-Dec-2-enoyl-[acp]. (3R)-3-Hydroxydecanoyl-[acyl-carrier protein] <=> trans-Dec-2-enoyl-[acp] + H2O (R04535, EC 4.2.1.59). Catalysed by 3-hydroxyacyl-[acyl-carrier protein] dehydratase / trans-2-decenoyl-[acyl-carrier protein] isomerase: fabA; 3-hydroxyacyl-[acyl-carrier-protein] dehydratase: fabZ.
Step 16: trans-Dec-2-enoyl-[acp] <=> Decanoyl-[acp]. Reaction R04961 or R04962.
Step 17: Decanoyl-[acp] + Malonyl-[acyl-carrier protein] => 3-Oxododecanoyl-[acp]. Decanoyl-[acp] + Malonyl-[acyl-carrier protein] <=> 3-Oxododecanoyl-[acp] + CO2 + Acyl-carrier protein (R04963, EC 2.3.1.179, 2.3.1.41). Catalysed by 3-oxoacyl-[acyl-carrier-protein] synthase I: fabB; 3-oxoacyl-[acyl-carrier-protein] synthase II: fabF.
Step 18: 3-Oxododecanoyl-[acp] <=> (3R)-3-Hydroxydodecanoyl-[acyl-carrier protein]. Reaction R04964.
Step 19: (3R)-3-Hydroxydodecanoyl-[acyl-carrier protein] <=> trans-Dodec-2-enoyl-[acp]. (3R)-3-Hydroxydodecanoyl-[acyl-carrier protein] <=> trans-Dodec-2-enoyl-[acp] + H2O (R04965, EC 4.2.1.59). Catalysed by 3-hydroxyacyl-[acyl-carrier protein] dehydratase / trans-2-decenoyl-[acyl-carrier protein] isomerase: fabA; 3-hydroxyacyl-[acyl-carrier-protein] dehydratase: fabZ.
Step 20: trans-Dodec-2-enoyl-[acp] <=> Dodecanoyl-[acyl-carrier protein]. Reaction R04724 or R04725.
Step 21: Dodecanoyl-[acyl-carrier protein] + Malonyl-[acyl-carrier protein] => 3-Oxotetradecanoyl-[acp]. Dodecanoyl-[acyl-carrier protein] + Malonyl-[acyl-carrier protein] <=> 3-Oxotetradecanoyl-[acp] + CO2 + Acyl-carrier protein (R04726, EC 2.3.1.179, 2.3.1.41). Catalysed by 3-oxoacyl-[acyl-carrier-protein] synthase I: fabB; 3-oxoacyl-[acyl-carrier-protein] synthase II: fabF.
Step 22: 3-Oxotetradecanoyl-[acp] <=> (3R)-3-Hydroxytetradecanoyl-[acyl-carrier protein]. Reaction R04566.
Step 23: (3R)-3-Hydroxytetradecanoyl-[acyl-carrier protein] <=> trans-Tetradec-2-enoyl-[acp]. (3R)-3-Hydroxytetradecanoyl-[acyl-carrier protein] <=> trans-Tetradec-2-enoyl-[acp] + H2O (R04568, EC 4.2.1.59). Catalysed by 3-hydroxyacyl-[acyl-carrier protein] dehydratase / trans-2-decenoyl-[acyl-carrier protein] isomerase: fabA; 3-hydroxyacyl-[acyl-carrier-protein] dehydratase: fabZ.
Step 24: trans-Tetradec-2-enoyl-[acp] <=> Tetradecanoyl-[acp]. Reaction R04966 or R04967.
Step 25: Tetradecanoyl-[acp] + Malonyl-[acyl-carrier protein] => 3-Oxohexadecanoyl-[acp]. Tetradecanoyl-[acp] + Malonyl-[acyl-carrier protein] <=> 3-Oxohexadecanoyl-[acp] + CO2 + Acyl-carrier protein (R04968, EC 2.3.1.179, 2.3.1.41). Catalysed by 3-oxoacyl-[acyl-carrier-protein] synthase I: fabB; 3-oxoacyl-[acyl-carrier-protein] synthase II: fabF.
Step 26: 3-Oxohexadecanoyl-[acp] <=> (3R)-3-Hydroxypalmitoyl-[acyl-carrier protein]. Reaction R04543.
Step 27: (3R)-3-Hydroxypalmitoyl-[acyl-carrier protein] <=> trans-Hexadec-2-enoyl-[acp]. (3R)-3-Hydroxypalmitoyl-[acyl-carrier protein] <=> trans-Hexadec-2-enoyl-[acp] + H2O (R04544, EC 4.2.1.59). Catalysed by 3-hydroxyacyl-[acyl-carrier protein] dehydratase / trans-2-decenoyl-[acyl-carrier protein] isomerase: fabA; 3-hydroxyacyl-[acyl-carrier-protein] dehydratase: fabZ.
Step 28: trans-Hexadec-2-enoyl-[acp] <=> Hexadecanoyl-[acp]. Reaction R04969 or R04970.

[Further reactions]
- Acetyl-CoA <=> Malonyl-CoA. ATP + Acetyl-CoA + HCO3- <=> ADP + Orthophosphate + Malonyl-CoA (R00742, EC 6.4.1.2). Catalysed by acetyl-CoA carboxylase carboxyl transferase subunit beta: accD (NKF27_12090); acetyl-CoA carboxylase biotin carboxyl carrier protein: accB (NKF27_12560).
- Malonyl-CoA => Malonyl-[acyl-carrier protein]. Malonyl-CoA + Acyl-carrier protein <=> CoA + Malonyl-[acyl-carrier protein] (R01626, EC 2.3.1.39). Catalysed by [acyl-carrier-protein] S-malonyltransferase: fabD (NKF27_07995).
- Acyl-[acyl-carrier protein] + Malonyl-[acyl-carrier protein] => 3-Oxoacyl-[acyl-carrier protein]. Acyl-[acyl-carrier protein] + Malonyl-[acyl-carrier protein] <=> 3-Oxoacyl-[acyl-carrier protein] + CO2 + Acyl-carrier protein (R02768, EC 2.3.1.179, 2.3.1.41). Catalysed by 3-oxoacyl-[acyl-carrier-protein] synthase I: fabB; 3-oxoacyl-[acyl-carrier-protein] synthase II: fabF.
- (3R)-3-Hydroxyacyl-[acyl-carrier protein] <=> trans-2,3-Dehydroacyl-[acyl-carrier protein]. (3R)-3-Hydroxyacyl-[acyl-carrier protein] <=> trans-2,3-Dehydroacyl-[acyl-carrier protein] + H2O (R10208, EC 4.2.1.59). Catalysed by 3-hydroxyacyl-[acyl-carrier protein] dehydratase / trans-2-decenoyl-[acyl-carrier protein] isomerase: fabA; 3-hydroxyacyl-[acyl-carrier-protein] dehydratase: fabZ.
- Hexadecanoyl-[acp] + Malonyl-[acyl-carrier protein] => 3-Oxostearoyl-[acp]. Hexadecanoyl-[acp] + Malonyl-[acyl-carrier protein] <=> 3-Oxostearoyl-[acp] + Acyl-carrier protein + CO2 (R07762, EC 2.3.1.179, 2.3.1.41). Catalysed by 3-oxoacyl-[acyl-carrier-protein] synthase I: fabB; 3-oxoacyl-[acyl-carrier-protein] synthase II: fabF.
- (3R)-3-Hydroxyoctadecanoyl-[acyl-carrier protein] <=> (2E)-Octadecenoyl-[acp]. (3R)-3-Hydroxyoctadecanoyl-[acyl-carrier protein] <=> (2E)-Octadecenoyl-[acp] + H2O (R07764, EC 2.3.1.-, 4.2.1.-). Catalysed by 3-hydroxyacyl-[acyl-carrier-protein] dehydratase: fabZ.
- trans-Dec-2-enoyl-[acp] <=> cis-Dec-3-enoyl-[acp] (R07639, EC 5.3.3.14). Catalysed by 3-hydroxyacyl-[acyl-carrier protein] dehydratase / trans-2-decenoyl-[acyl-carrier protein] isomerase: fabA.

[Modules complete in this genome]
- Fatty acid biosynthesis, elongation (M00083)
